One subsystem of PR_BR_Cellulose (itsamit/BovineGut), a genome-scale metabolic model of an organism or community that the file does not name: 3 reactions.
The model file names no subsystems; reactions are grouped by the subsystem or pathway that their identifiers have in BiGG, VMH, KEGG or MetaCyc, so a group may be only a fragment of its pathway.

1. ketol-acid reductoisomerase (2-Acetolactate), EC 1.1.1.86
   2-Aceto-2-hydroxybutanoate + NADPH + H+ -> NADP + 2,3-Dihydroxy-3-methylvalerate  (c0br)
   Genes: unknown gene

2. (R)-2,3-Dihydroxy-3-methylbutanoate:NADP+ oxidoreductase (isomerizing), EC 1.1.1.86
   (2R)-2,3-dihydroxy-3-methylbutanoate + NADP <-> NADPH + H+ + (2S)-2-hydroxy-2-methyl-3-oxobutanoate  (c0br)

3. ketol-acid reductoisomerase (2-Acetolactate), EC 1.1.1.86
   2-Aceto-2-hydroxybutanoate + H+ + NADPH -> 2,3-Dihydroxy-3-methylvalerate + NADP  (c0pr)
   Genes: unknown gene

Subsystem: superpathway of branched chain amino acid biosynthesis